Glutathione metabolism in Mycoplasma fermentans (strain JER)
Subsystem of Path2Models BMID000000141146, a genome-scale metabolic model of Mycoplasma fermentans (strain JER). It holds 2 reactions and 2 genes.
The model assigns no subsystems; reactions are grouped by the KEGG pathway of their KEGG reaction, so a group may be only a fragment of its pathway. Arrows are two-way because the pipeline did not curate directions.

reaction | equation | compartment | EC | gene rule | PMID
MNXR718_i: L-cysteinylglycine dipeptidase | H2O + L-cysteinylglycine <=> glycine + L-cysteine zwitterion | intracellular | 3.4.11.1, 3.4.11.2, 3.4.11.23, 3.4.13.-, 3.4.13.18, 3.4.13.3 | MFE_02350 or MFE_07510 | -
MNXR15854_i: R04951 | H2O + R-S-Cysteinylglycine <=> S-alkyl-L-cysteine + glycine | intracellular | 3.4.11.1, 3.4.11.2, 3.4.11.23, 3.4.13.- | MFE_02350 or MFE_07510 | -